pviv (Chenmengpin/computational-biology): Selenoamino acid metabolism
Organism: an organism or community that the file does not name
3 reactions and 1 gene.

reaction | equation | compartment | EC | gene rule | PMID
Selenocysteine lyase | Selenocysteine + Pyridoxine5-phosphate -> L-Alanine + H+ + Pyridoxal5-phosphate + Selenide | cytosol | - | - | -
Selenophosphate synthase | ATP + H2O + Selenide -> AMP + Phosphate + Selenophosphate | cytosol | 2.7.9.3 | PVX_098960 | -
Selenocysteine lyase 4.4.1.16 | Selenocysteine + Nicotinamideadeninedinucleotidephosphate-reduced -> L-Alanine + Nicotinamideadeninedinucleotidephosphate + Selenide | cytosol | - | - | -